One subsystem of Path2Models BMID000000141932, a genome-scale metabolic model of Rhizobium fredii (strain HH103): 6 reactions and 5 genes.
The model assigns no subsystems; reactions are grouped by the KEGG pathway of their KEGG reaction, so a group may be only a fragment of its pathway. Arrows are two-way because the pipeline did not curate directions.

- H(+) + 4-maleylacetoacetate ⇌ homogentisate + dioxygen in the intracellular. Homogentisate:oxygen 1,2-oxidoreductase (decyclizing) (EC 1.13.11.5), encoded by SFHH103_03006.
- H2O + 4-fumarylacetoacetate(2-) ⇌ H(+) + acetoacetate + fumarate(2-) in the intracellular. 4-fumarylacetoacetate fumarylhydrolase (EC 3.7.1.2), encoded by SFHH103_03005.
- H2O + phenylacetonitrile ⇌ 2-phenylacetamide in the intracellular. 2-phenylacetamide hydro-lyase (nitrile-forming) (EC 4.2.1.84), encoded by SFHH103_01944 or SFHH103_01945.
- H(+) + H2O + 2-phenylacetamide ⇌ H(+) + NH4(+) + phenylacetate in the intracellular. 2-phenylacetamide amidohydrolase (EC 3.5.1.4), encoded by SFHH103_06511.
- H2O + acrylamide ⇌ acrylate + NH4(+) in the intracellular. R05551 (EC 3.5.1.4, 3.5.1.49), encoded by SFHH103_06511.
- H2O + acrylonitrile ⇌ acrylamide in the intracellular. acrylamide hydro-lyase (EC 4.2.1.66, 4.2.1.84), encoded by SFHH103_01944 or SFHH103_01945.

Genes: SFHH103_03006, SFHH103_03005, SFHH103_06511, SFHH103_01944, SFHH103_01945

Subsystem: Styrene degradation